Path2Models BMID000000141887: Biosynthesis of ansamycins
Organism: Frankia alni (strain ACN14a)
8 reactions and 7 genes.
The model assigns no subsystems; reactions are grouped by the KEGG pathway of their KEGG reaction, so a group may be only a fragment of its pathway. Arrows are two-way because the pipeline did not curate directions.

- sedoheptulose 7-phosphate(2-) + 1-deoxy-1-imino-D-erythrose 4-phosphate <-> 3-amino-3-deoxy-D-fructose 6-phosphate + D-ribose 5-phosphate in the intracellular. sedoheptulose-7-phosphate:D-glyceraldehyde-3-phosphate glycolaldehydetransferase (EC 2.2.1.-, 2.2.1.1), encoded by FRAAL2021.
- H(+) + NADH(2-) + UDP-3-keto-D-glucose <-> UDP-D-glucose(2-) + NAD(+) in the intracellular. R06594, encoded by FRAAL0915.
- UDP-3-keto-D-glucose <-> UDP-kanosamine in the intracellular. R06586, encoded by FRAAL0914.
- UDP-kanosamine <-> kanosamine in the intracellular. R06587, encoded by FRAAL0916.
- H(+) + kanosamine-6-phosphate + ADP <-> ATP + kanosamine in the intracellular. R06588, encoded by FRAAL0917.
- H(+) + H2O + 3-amino-5-hydroxybenzoate <-> AminoDHS in the intracellular. R06595, encoded by FRAAL0914.
- H2O + AminoDHS <-> 5-deoxy-5-amino-3-dehydroquinate in the intracellular. R06593, encoded by FRAAL0912.
- 3,4-dideoxy-4-amino-D-arabino-heptulosonate 7-phosphate <-> 5-deoxy-5-amino-3-dehydroquinate + phosphate in the intracellular. R06592, encoded by FRAAL0919.